Cardiolipin Biosynthesis CL(18:1(9Z)/20:5(5Z,8Z,11Z,14Z,17Z)/18:1(9Z)/18:4(6Z,9Z,12Z,15Z)) (SMP0654677)

Organism: Rattus norvegicus
Category: Metabolite Pathway / Metabolic

Description
Cardiolipin (CL) is an important component of the inner mitochondrial membrane where it constitutes about 20% of the total lipid composition. It is essential for the optimal function of numerous enzymes that are involved in mitochondrial energy metabolism (Wikipedia). Cardiolipin biosynthesis occurs mainly in the mitochondria, but there also exists an alternative synthesis route for CDP-diacylglycerol that takes place in the endoplasmic reticulum. This second route may supplement this pathway. All membrane-localized enzymes are coloured dark green in the image. First, dihydroxyacetone phosphate (or glycerone phosphate) from glycolysis is used by the cytosolic enzyme glycerol-3-phosphate dehydrogenase [NAD(+)] to synthesize sn-glycerol 3-phosphate. Second, the mitochondrial outer membrane enzyme glycerol-3-phosphate acyltransferase esterifies an acyl-group to the sn-1 position of sn-glycerol 3-phosphate to form 1-acyl-sn-glycerol 3-phosphate (lysophosphatidic acid or LPA). Third, the enzyme 1-acyl-sn-glycerol-3-phosphate acyltransferase converts LPA into phosphatidic acid (PA or 1,2-diacyl-sn-glycerol 3-phosphate) by esterifying an acyl-group to the sn-2 position of the glycerol backbone. PA is then transferred to the inner mitochondrial membrane to continue cardiolipin synthesis. Fourth, magnesium-dependent phosphatidate cytidylyltransferase catalyzes the conversion of PA into CDP-diacylglycerol. Fifth, CDP-diacylglycerol--glycerol-3-phosphate 3-phosphatidyltransferase synthesizes phosphatidylglycerophosphate (PGP). Sixth, phosphatidylglycerophosphatase and protein-tyrosine phosphatase dephosphorylates PGP to form phosphatidylglycerol (PG). Last, cardiolipin synthase catalyzes the synthesis of cardiolipin by transferring a phosphatidyl group from a second CDP-diacylglycerol to PG. It requires a divalent metal cation cofactor.

References
PMID 15057822, PMID 22673903, PMID 15489334, PMID 15632090